Pathway: Ribosome - Bacillus cereus FT9
KEGG pathway bcef03010
Organism: Bacillus cereus FT9 (Prokaryotes > Bacteria > Bacilli > Bacillus)
Derived from the reference map by orthology, which does not show that the pathway is active here.
Class: Genetic Information Processing > Translation

Genes
* BcrFT9_02953: 30S ribosomal protein S2 [K02967]
* BcrFT9_00120: 30S ribosomal protein S3 [K02982]
* BcrFT9_03691: 30S ribosomal protein S4 [K02986]
* BcrFT9_00131: 30S ribosomal protein S5 [K02988]
* BcrFT9_04410: SSU ribosomal protein S6p [K02990]
* BcrFT9_00110: 30S ribosomal protein S7 [K02992]
* BcrFT9_00128: 30S ribosomal protein S8 [K02994]
* BcrFT9_00148: 30S ribosomal protein S9 [K02996]
* BcrFT9_00113: 30S ribosomal protein S10 [K02946]
* BcrFT9_00140: 30S ribosomal protein S11 [K02948]
* BcrFT9_00109: 30S ribosomal protein S12 [K02950]
* BcrFT9_00139: 30S ribosomal protein S13 [K02952]
* BcrFT9_00127: 30S ribosomal protein S14 [K02954]
* BcrFT9_02932: 30S ribosomal protein S15 [K02956]
* BcrFT9_02969: 30S ribosomal protein S16 [K02959]
* BcrFT9_00123: 30S ribosomal protein S17 [K02961]
* BcrFT9_04408: 30S ribosomal protein S18 [K02963]
* BcrFT9_00118: 30S ribosomal protein S19 [K02965]
* BcrFT9_03400: 30S ribosomal protein S20 [K02968]
* BcrFT9_03389: 30S ribosomal protein S21 [K02970]
* BcrFT9_00104: 50S ribosomal protein L1 [K02863]
* BcrFT9_00117: 50S ribosomal protein L2 [K02886]
* BcrFT9_00114: 50S ribosomal protein L3 [K02906]
* BcrFT9_00115: 50S ribosomal protein L4 [K02926]
* BcrFT9_00126: 50S ribosomal protein L5 [K02931]
* BcrFT9_00129: 50S ribosomal protein L6 [K02933]
* BcrFT9_04405: LSU ribosomal protein L9p [K02939]
* BcrFT9_00105: 50S ribosomal protein L10 [K02864]
* BcrFT9_00103: 50S ribosomal protein L11 [K02867]
* BcrFT9_00147: 50S ribosomal protein L13 [K02871]
* BcrFT9_00124: 50S ribosomal protein L14 [K02874]
* BcrFT9_00133: 50S ribosomal protein L15 [K02876]
* BcrFT9_00121: 50S ribosomal protein L16 [K02878]
* BcrFT9_00142: 50S ribosomal protein L17 [K02879]
* BcrFT9_00130: 50S ribosomal protein L18 [K02881]
* BcrFT9_02965: 50S ribosomal protein L19 [K02884]
* BcrFT9_03621: 50S ribosomal protein L20 [K02887]
* BcrFT9_03510: 50S ribosomal protein L21 [K02888]
* BcrFT9_00119: 50S ribosomal protein L22 [K02890]
* BcrFT9_00116: 50S ribosomal protein L23 [K02892]
* BcrFT9_00125: 50S ribosomal protein L24 [K02895]
* BcrFT9_03508: 50S ribosomal protein L27 [K02899]
* BcrFT9_02983: 50S ribosomal protein L28 [K02902]
* BcrFT9_00122: 50S ribosomal protein L29 [K02904]
* BcrFT9_00132: 50S ribosomal protein L30 [K02907]
* BcrFT9_04280: LSU ribosomal protein L31p at LSU ribosomal protein L31p, zinc-independent [K02909]
* BcrFT9_03041: 50S ribosomal protein L32 [K02911]
* BcrFT9_00101: 50S ribosomal protein L33 [K02913]
* BcrFT9_03351: 50S ribosomal protein L33 [K02913]
* BcrFT9_03622: 50S ribosomal protein L35 [K02916]
* BcrFT9_00138: 50S ribosomal protein L36 [K02919]
* BcrFT9_03904: 16S ribosomal RNA [K01977]
* BcrFT9_00654: 16S ribosomal RNA [K01977]
* BcrFT9_00082: 16S ribosomal RNA [K01977]
* BcrFT9_00289: 16S ribosomal RNA [K01977]
* BcrFT9_00260: 16S ribosomal RNA [K01977]
* BcrFT9_00494: 16S ribosomal RNA [K01977]
* BcrFT9_00005: 16S ribosomal RNA [K01977]
* BcrFT9_00027: 16S ribosomal RNA [K01977]
* BcrFT9_00281: 16S ribosomal RNA [K01977]
* BcrFT9_00301: 16S ribosomal RNA [K01977]
* BcrFT9_00155: 16S ribosomal RNA [K01977]
* BcrFT9_00294: 16S ribosomal RNA [K01977]
* BcrFT9_03903: 23S ribosomal RNA [K01980]
* BcrFT9_00083: 23S ribosomal RNA [K01980]
* BcrFT9_00290: 23S ribosomal RNA [K01980]
* BcrFT9_00156: 23S ribosomal RNA [K01980]
* BcrFT9_00030: 23S ribosomal RNA [K01980]
* BcrFT9_00261: 23S ribosomal RNA [K01980]
* BcrFT9_00495: 23S ribosomal RNA [K01980]
* BcrFT9_00008: 23S ribosomal RNA [K01980]
* BcrFT9_00282: 23S ribosomal RNA [K01980]
* BcrFT9_00655: 23S ribosomal RNA [K01980]
* BcrFT9_00295: 23S ribosomal RNA [K01980]
* BcrFT9_00302: 23S ribosomal RNA [K01980]
* BcrFT9_00009: 5S ribosomal RNA [K01985]
* BcrFT9_00031: 5S ribosomal RNA [K01985]
* BcrFT9_00283: 5S ribosomal RNA [K01985]
* BcrFT9_00291: 5S ribosomal RNA [K01985]
* BcrFT9_00296: 5S ribosomal RNA [K01985]
* BcrFT9_00084: 5S ribosomal RNA [K01985]
* BcrFT9_00262: 5S ribosomal RNA [K01985]
* BcrFT9_00496: 5S ribosomal RNA [K01985]
* BcrFT9_00656: 5S ribosomal RNA [K01985]
* BcrFT9_00157: 5S ribosomal RNA [K01985]
* BcrFT9_03902: 5S ribosomal RNA [K01985]
